# Ascorbate and aldarate metabolism - Burkholderia sp. PAMC 28687
KEGG pathway bui00053
Organism: Burkholderia sp. PAMC 28687 (Prokaryotes > Bacteria > Betaproteobacteria > Burkholderia)
Genes are placed on KEGG's reference pathway by orthology. The organism may not use every step.
Class: Metabolism > Carbohydrate metabolism

## Reactions
UDP-glucose => UDP-glucuronate. UDP-glucose + H2O + 2 NAD+ <=> UDP-glucuronate + 2 NADH + 2 H+ (R00286, EC 1.1.1.22). Catalysed by UDPglucose 6-dehydrogenase: AX768_11205, AX768_11800.
L-Gulonate <=> L-Gulono-1,4-lactone. L-Gulono-1,4-lactone + H2O <=> L-Gulonate (R02933, EC 3.1.1.17). Catalysed by gluconolactonase: AX768_19240, AX768_28335, AX768_31025.
L-Galactose => L-Galactono-1,4-lactone. L-Galactose + NAD+ <=> L-Galactono-1,4-lactone + NADH + H+ (R07675, EC 1.1.1.122). Catalysed by D-threo-aldose 1-dehydrogenase: AX768_29320.
D-Glucuronolactone <=> D-Glucarate. D-Glucuronolactone + NAD+ + 2 H2O <=> D-Glucarate + NADH + H+ (R02957, EC 1.2.1.3). Catalysed by aldehyde dehydrogenase (NAD+): AX768_11420, AX768_16900, AX768_20750, AX768_20835, AX768_27445.
D-Glucarate <=> 5-Dehydro-4-deoxy-D-glucarate. D-Glucarate <=> 5-Dehydro-4-deoxy-D-glucarate + H2O (R02752, EC 4.2.1.40). Catalysed by glucarate dehydratase: gudD (AX768_28435).
5-Dehydro-4-deoxy-D-glucarate <=> 2,5-Dioxopentanoate. 5-Dehydro-4-deoxy-D-glucarate <=> 2,5-Dioxopentanoate + H2O + CO2 (R02279, EC 4.2.1.41). Catalysed by 5-dehydro-4-deoxyglucarate dehydratase: AX768_10930.
2,5-Dioxopentanoate <=> 2-Oxoglutarate. 2,5-Dioxopentanoate + NADP+ + H2O <=> 2-Oxoglutarate + NADPH + H+ (R00264, EC 1.2.1.26, 1.2.1.3). Catalysed by aldehyde dehydrogenase (NAD+): AX768_11420, AX768_16900, AX768_20750, AX768_20835, AX768_27445; 2,5-dioxopentanoate dehydrogenase: AX768_24745, AX768_28340.
5-Dehydro-4-deoxy-D-glucarate <=> 2-Hydroxy-3-oxopropanoate + Pyruvate. 5-Dehydro-4-deoxy-D-glucarate <=> Pyruvate + 2-Hydroxy-3-oxopropanoate (R02754, EC 4.1.2.20). Catalysed by 2-dehydro-3-deoxyglucarate aldolase: AX768_25650.
2-Hydroxy-3-oxopropanoate + Pyruvate <=> 2-Dehydro-3-deoxy-D-glucarate (R03277, EC 4.1.2.20). Catalysed by 2-dehydro-3-deoxyglucarate aldolase: AX768_25650.
D-Glucarate <=> 2-Dehydro-3-deoxy-D-glucarate. D-Glucarate <=> 2-Dehydro-3-deoxy-D-glucarate + H2O (R08056, EC 4.2.1.40). Catalysed by glucarate dehydratase: gudD.
2-Dehydro-3-deoxy-L-arabinonate <=> 2,5-Dioxopentanoate. 2-Dehydro-3-deoxy-L-arabinonate <=> 2,5-Dioxopentanoate + H2O (R02278, EC 4.2.1.43). Catalysed by 2-keto-3-deoxy-L-arabinonate dehydratase: AX768_05665, AX768_24750.
D-Galacturonate => D-Galactaro-1,5-lactone. D-Galacturonate + NAD+ <=> D-Galactaro-1,5-lactone + NADH + H+ (R10841, EC 1.1.1.203). Catalysed by uronate dehydrogenase: AX768_25620.
D-Galactaro-1,5-lactone <=> D-Galactaro-1,4-lactone (R10846, EC 5.4.1.4). Catalysed by D-galactarolactone isomerase: AX768_06820.
L-Arabinose <=> L-Arabinono-1,4-lactone. L-Arabinose + NAD+ <=> L-Arabinono-1,4-lactone + NADH + H+ (R01757, EC 1.1.1.376). Catalysed by L-arabinose 1-dehydrogenase: AX768_18490.
L-Arabinono-1,4-lactone <=> L-Arabinonate. L-Arabinono-1,4-lactone + H2O <=> L-Arabinonate (R02526, EC 3.1.1.15). Catalysed by L-arabinonolactonase: AX768_12780.
L-Arabinonate <=> 2-Dehydro-3-deoxy-L-arabinonate. L-Arabinonate <=> 2-Dehydro-3-deoxy-L-arabinonate + H2O (R02522, EC 4.2.1.25). Catalysed by L-arabonate dehydrase: AX768_05660, AX768_18485.
D-Galactarate <=> 5-Dehydro-4-deoxy-D-glucarate. D-Galactarate <=> 5-Dehydro-4-deoxy-D-glucarate + H2O (R05608, EC 4.2.1.42). Catalysed by galactarate dehydratase: garD (AX768_27480).
L-Arabinose <=> L-Arabinono-1,4-lactone. L-Arabinose + NADP+ <=> L-Arabinono-1,4-lactone + NADPH + H+ (R10787, EC 1.1.1.376). Catalysed by L-arabinose 1-dehydrogenase: AX768_18490.
